# Pentose phosphate pathway - Yersinia pseudotuberculosis PB1/+ (serotype 1B)
KEGG pathway ypb00030
Organism: Yersinia pseudotuberculosis PB1/+ (serotype 1B) (Prokaryotes > Bacteria > Enterobacteria > Yersinia)
Projected from a reference pathway through KEGG orthologs, so not all of it need apply to this organism.
Class: Metabolism > Carbohydrate metabolism

Pentose phosphate pathway (Pentose phosphate cycle) (module M00004, complete in this genome)
1) beta-D-Glucose 6-phosphate => D-Glucono-1,5-lactone 6-phosphate. beta-D-Glucose 6-phosphate + NADP+ <=> D-Glucono-1,5-lactone 6-phosphate + NADPH + H+ (R02736, EC 1.1.1.363, 1.1.1.49). Catalysed by glucose-6-phosphate 1-dehydrogenase: YPTS_2109. Alternatively: beta-D-Glucose 6-phosphate + NAD+ <=> D-Glucono-1,5-lactone 6-phosphate + NADH + H+ (R10907, EC 1.1.1.363). Catalysed by glucose-6-phosphate 1-dehydrogenase: YPTS_2109.
2) D-Glucono-1,5-lactone 6-phosphate => 6-Phospho-D-gluconate. D-Glucono-1,5-lactone 6-phosphate + H2O <=> 6-Phospho-D-gluconate (R02035, EC 3.1.1.31). Catalysed by 6-phosphogluconolactonase: YPTS_1259.
3) 6-Phospho-D-gluconate => D-Ribulose 5-phosphate. 6-Phospho-D-gluconate + NADP+ <=> D-Ribulose 5-phosphate + CO2 + NADPH + H+ (R01528, EC 1.1.1.44). Catalysed by 6-phosphogluconate dehydrogenase: YPTS_1663. Alternatively: 6-Phospho-D-gluconate + NAD+ <=> D-Ribulose 5-phosphate + CO2 + NADH + H+ (R10221, EC 1.1.1.343). Catalysed by 6-phosphogluconate dehydrogenase: YPTS_1663.
4) D-Ribulose 5-phosphate <=> D-Xylulose 5-phosphate (R01529, EC 5.1.3.1). Catalysed by ribulose-phosphate 3-epimerase: YPTS_3941.
5) From the product of step 3: D-Ribulose 5-phosphate <=> D-Ribose 5-phosphate. D-Ribose 5-phosphate <=> D-Ribulose 5-phosphate (R01056, EC 5.3.1.6). Catalysed by ribose 5-phosphate isomerase A: YPTS_3322; ribose 5-phosphate isomerase B: YPTS_0813.
6) D-Ribose 5-phosphate + D-Xylulose 5-phosphate <=> Sedoheptulose 7-phosphate + D-Glyceraldehyde 3-phosphate. Sedoheptulose 7-phosphate + D-Glyceraldehyde 3-phosphate <=> D-Ribose 5-phosphate + D-Xylulose 5-phosphate (R01641, EC 2.2.1.1). Catalysed by transketolase: YPTS_0851, YPTS_0852, YPTS_3330.
7) Sedoheptulose 7-phosphate + D-Glyceraldehyde 3-phosphate <=> D-Erythrose 4-phosphate + D-Fructose 6-phosphate (R08575, EC 2.2.1.2). Catalysed by transaldolase: YPTS_0630.
8) D-Erythrose 4-phosphate + D-Xylulose 5-phosphate <=> D-Fructose 6-phosphate + D-Glyceraldehyde 3-phosphate. D-Fructose 6-phosphate + D-Glyceraldehyde 3-phosphate <=> D-Erythrose 4-phosphate + D-Xylulose 5-phosphate (R01067, EC 2.2.1.1). Catalysed by transketolase: YPTS_0851, YPTS_0852, YPTS_3330.
9) D-Fructose 6-phosphate <=> alpha-D-Glucose 6-phosphate. alpha-D-Glucose 6-phosphate <=> D-Fructose 6-phosphate (R13199, EC 5.3.1.9). Catalysed by glucose-6-phosphate isomerase: YPTS_3835.
10) alpha-D-Glucose 6-phosphate <=> beta-D-Glucose 6-phosphate (R02739, EC 5.3.1.9). Catalysed by glucose-6-phosphate isomerase: YPTS_3835.

Entner-Doudoroff pathway, glucose-6P => glyceraldehyde-3P + pyruvate (module M00008, complete in this genome)
1) beta-D-Glucose 6-phosphate => D-Glucono-1,5-lactone 6-phosphate. Reaction R02736 (YPTS_2109), as in step 1 of module M00004.
2) D-Glucono-1,5-lactone 6-phosphate => 6-Phospho-D-gluconate. Reaction R02035 (YPTS_1259), as in step 2 of module M00004.
3) 6-Phospho-D-gluconate => 2-Dehydro-3-deoxy-6-phospho-D-gluconate. 6-Phospho-D-gluconate <=> 2-Dehydro-3-deoxy-6-phospho-D-gluconate + H2O (R02036, EC 4.2.1.12). Catalysed by phosphogluconate dehydratase: YPTS_2660.
4) 2-Dehydro-3-deoxy-6-phospho-D-gluconate <=> D-Glyceraldehyde 3-phosphate + Pyruvate (R05605, EC 4.1.2.14). Catalysed by 2-dehydro-3-deoxyphosphogluconate aldolase / (4S)-4-hydroxy-2-oxoglutarate aldolase: YPTS_2111.

Formaldehyde assimilation, ribulose monophosphate pathway (module M00345, partly present)
1) D-Ribulose 5-phosphate + Formaldehyde <=> D-arabino-Hex-3-ulose 6-phosphate. Reaction R05338. No gene is listed for this step.
2) D-arabino-Hex-3-ulose 6-phosphate <=> D-Fructose 6-phosphate. Reaction R05339. No gene is listed for this step.
3) D-Fructose 6-phosphate => D-Fructose 1,6-bisphosphate. ATP + D-Fructose 6-phosphate <=> ADP + D-Fructose 1,6-bisphosphate (R00756, EC 2.7.1.11). Catalysed by 6-phosphofructokinase 1: YPTS_0077.
4) D-Fructose 1,6-bisphosphate <=> D-Glyceraldehyde 3-phosphate. D-Fructose 1,6-bisphosphate <=> Glycerone phosphate + D-Glyceraldehyde 3-phosphate (R01068, EC 4.1.2.13). Catalysed by fructose-bisphosphate aldolase, class II: YPTS_3327, YPTS_4002.

Further reactions
- D-Ribose 5-phosphate <=> 5-Phospho-alpha-D-ribose 1-diphosphate. ATP + D-Ribose 5-phosphate <=> AMP + 5-Phospho-alpha-D-ribose 1-diphosphate (R01049, EC 2.7.6.1). Catalysed by ribose-phosphate pyrophosphokinase: YPTS_2058.
- 2-Dehydro-3-deoxy-D-gluconate => 2-Dehydro-3-deoxy-6-phospho-D-gluconate. ATP + 2-Dehydro-3-deoxy-D-gluconate <=> ADP + 2-Dehydro-3-deoxy-6-phospho-D-gluconate (R01541, EC 2.7.1.45). Catalysed by 2-dehydro-3-deoxygluconokinase: YPTS_4045.
- D-Fructose 1,6-bisphosphate => D-Fructose 6-phosphate. D-Fructose 1,6-bisphosphate + H2O <=> D-Fructose 6-phosphate + Orthophosphate (R00762, EC 3.1.3.11). Catalysed by fructose-1,6-bisphosphatase II: YPTS_0089; fructose-1,6-bisphosphatase I: YPTS_0486.
- alpha-D-Glucose 6-phosphate <=> beta-D-Fructose 6-phosphate (R02740, EC 5.3.1.9). Catalysed by glucose-6-phosphate isomerase: YPTS_3835.
- D-Gluconic acid => 6-Phospho-D-gluconate. ATP + D-Gluconic acid <=> ADP + 6-Phospho-D-gluconate (R01737, EC 2.7.1.12). Catalysed by gluconokinase: YPTS_2667, YPTS_3995.
- D-Gluconic acid <=> 2-Keto-D-gluconic acid. D-Gluconic acid + NADP+ <=> 2-Keto-D-gluconic acid + NADPH + H+ (R01739, EC 1.1.1.215). Catalysed by glyoxylate/hydroxypyruvate/2-ketogluconate reductase: YPTS_4127.
- D-Ribose <=> D-Ribose 5-phosphate. ATP + D-Ribose <=> ADP + D-Ribose 5-phosphate (R01051, EC 2.7.1.15). Catalysed by ribokinase: YPTS_3798, YPTS_4163.
- alpha-D-Ribose 1-phosphate <=> D-Ribose 5-phosphate (R01057, EC 5.4.2.2, 5.4.2.7). Catalysed by phosphoglucomutase: YPTS_3039; phosphopentomutase: YPTS_0605.
- 2-Deoxy-D-ribose 1-phosphate <=> 2-Deoxy-D-ribose 5-phosphate (R02749, EC 5.4.2.7). Catalysed by phosphopentomutase: YPTS_0605.
- 2-Deoxy-D-ribose 5-phosphate <=> D-Glyceraldehyde 3-phosphate. 2-Deoxy-D-ribose 5-phosphate <=> D-Glyceraldehyde 3-phosphate + Acetaldehyde (R01066, EC 4.1.2.4). Catalysed by deoxyribose-phosphate aldolase: YPTS_0603, YPTS_1451, YPTS_3797.
- Deoxyribose <=> 2-Deoxy-D-ribose 5-phosphate. 2-Deoxy-D-ribose 5-phosphate + ADP <=> Deoxyribose + ATP (R02750, EC 2.7.1.15). Catalysed by ribokinase: YPTS_3798, YPTS_4163.
- D-Ribose 1,5-bisphosphate => 5-Phospho-alpha-D-ribose 1-diphosphate. D-Ribose 1,5-bisphosphate + ATP <=> 5-Phospho-alpha-D-ribose 1-diphosphate + ADP (R06836, EC 2.7.4.23). Catalysed by ribose 1,5-bisphosphokinase: YPTS_0539.

Modules complete in this genome
- Glucuronate degradation, glucuronate => pyruvate + glyceraldehyde-3P (M00061)
- Pentose phosphate pathway (Pentose phosphate cycle) (M00004)
- PRPP biosynthesis, ribose-5P => PRPP (M00005)
- Pentose phosphate pathway, oxidative phase, glucose-6P => ribulose-5P (M00006)
- Pentose phosphate pathway, non-oxidative phase, fructose-6P => ribose-5P (M00007)
- Entner-Doudoroff pathway, glucose-6P => glyceraldehyde-3P + pyruvate (M00008)
- Galacturonate degradation, bacteria, galacturonate => pyruvate + glyceraldehyde-3P (M00631)
